Pathway: O-Antigen nucleotide sugar biosynthesis - Halobacterium salinarum R1
KEGG pathway hsl00541
Organism: Halobacterium salinarum R1 (Prokaryotes > Archaea > Methanobacteriota > Halobacterium)
Derived from the reference map by orthology, which does not show that the pathway is active here.
Class: Metabolism > Glycan biosynthesis and metabolism

## UDP-GalNAcA biosynthesis, UDP-GlcNAc => UDP-GalNAcA (module M01036, partly present)
(1) UDP-N-acetyl-alpha-D-glucosamine => UDP-N-acetyl-2-amino-2-deoxy-D-glucuronate. Reaction R00421. No gene is listed for this step.
(2) UDP-N-acetyl-2-amino-2-deoxy-D-glucuronate <=> UDP-N-acetyl-D-galactosaminuronic acid (R08706, EC 5.1.3.45). Catalysed by UDP-N-acetylglucosamine/UDP-N-acetyl-alpha-D-glucosaminouronate 4-epimerase: OE_1115F.
(3) From the substrate of step 1: UDP-N-acetyl-alpha-D-glucosamine <=> UDP-N-acetyl-D-galactosamine (R00418, EC 5.1.3.7). Catalysed by UDP-N-acetylglucosamine/UDP-N-acetyl-alpha-D-glucosaminouronate 4-epimerase: OE_1115F.
(4) UDP-N-acetyl-D-galactosamine => UDP-N-acetyl-D-galactosaminuronic acid. Reaction R06894. No gene is listed for this step.

## Further reactions
* UDP-glucose => UDP-glucuronate. UDP-glucose + H2O + 2 NAD+ <=> UDP-glucuronate + 2 NADH + 2 H+ (R00286, EC 1.1.1.22). Catalysed by UDPglucose 6-dehydrogenase: aglM2 (OE_1077R), aglM1 (OE_2524R).
* D-Glucose 1-phosphate => dTDP-glucose. dTTP + D-Glucose 1-phosphate <=> Diphosphate + dTDP-glucose (R02328, EC 2.7.7.24). Catalysed by glucose-1-phosphate thymidylyltransferase: graD5 (OE_1014R), aglF1 (OE_1078F), graD3 (OE_1114F), graD1 (OE_1578F), aglF2 (OE_2530F); UDP-N-acetylglucosamine diphosphorylase / glucose-1-phosphate thymidylyltransferase / UDP-N-acetylgalactosamine diphosphorylase / glucosamine-1-phosphate N-acetyltransferase / galactosamine-1-phosphate N-acetyltransferase: graD2 (OE_1016R).
* D-Mannose 1-phosphate <=> GDP-mannose. GTP + D-Mannose 1-phosphate <=> Diphosphate + GDP-mannose (R00885, EC 2.7.7.13). Catalysed by mannose-1-phosphate guanylyltransferase: manC (OE_4022R).
* N-Acetyl-alpha-D-glucosamine 1-phosphate => UDP-N-acetyl-alpha-D-glucosamine. UTP + N-Acetyl-alpha-D-glucosamine 1-phosphate <=> Diphosphate + UDP-N-acetyl-alpha-D-glucosamine (R00416, EC 2.7.7.23). Catalysed by UDP-N-acetylglucosamine diphosphorylase / glucose-1-phosphate thymidylyltransferase / UDP-N-acetylgalactosamine diphosphorylase / glucosamine-1-phosphate N-acetyltransferase / galactosamine-1-phosphate N-acetyltransferase: graD2.
